Pathway: Chloroalkane and chloroalkene degradation - Bacillus amyloliquefaciens TA208
KEGG pathway baz00625
Organism: Bacillus amyloliquefaciens TA208 (Prokaryotes > Bacteria > Bacilli > Bacillus)
Genes are placed on KEGG's reference pathway by orthology. The organism may not use every step.
Class: Metabolism > Xenobiotics biodegradation and metabolism

Reactions
* Chloroacetaldehyde => Chloroacetic acid. Chloroacetaldehyde + NAD+ + H2O <=> Chloroacetic acid + NADH + H+ (R05286, EC 1.2.1.3). Catalysed by aldehyde dehydrogenase (NAD+): dhaS (BAMTA208_07510), aldX (BAMTA208_20080).
* Chloroacetic acid => Glycolate. Chloroacetic acid + H2O <=> Glycolate + Hydrochloric acid (R05287, EC 3.8.1.2, 3.8.1.3). Catalysed by 2-haloacid dehalogenase: yfnB (BAMTA208_00980); haloacetate dehalogenase: BAMTA208_02635.
* trans-3-Chloro-2-propene-1-ol => trans-3-Chloroallyl aldehyde. trans-3-Chloro-2-propene-1-ol + NAD+ <=> trans-3-Chloroallyl aldehyde + NADH + H+ (R05233, EC 1.1.1.1). Catalysed by S-(hydroxymethyl)glutathione dehydrogenase / alcohol dehydrogenase: adhB (BAMTA208_02545), BAMTA208_01520; alcohol dehydrogenase, propanol-preferring: BAMTA208_08285.
* trans-3-Chloroallyl aldehyde => trans-3-Chloroacrylic acid. trans-3-Chloroallyl aldehyde + H2O <=> trans-3-Chloroacrylic acid + 2 H+ (R05237, EC 1.2.1.3). Catalysed by aldehyde dehydrogenase (NAD+): dhaS, aldX.
* cis-3-Chloro-2-propene-1-ol => cis-3-Chloroallyl aldehyde. cis-3-Chloro-2-propene-1-ol + NAD+ <=> cis-3-Chloroallyl aldehyde + NADH + H+ (R05234, EC 1.1.1.1). Catalysed by S-(hydroxymethyl)glutathione dehydrogenase / alcohol dehydrogenase: adhB, BAMTA208_01520; alcohol dehydrogenase, propanol-preferring: BAMTA208_08285.
* cis-3-Chloroallyl aldehyde => cis-3-Chloroacrylic acid. cis-3-Chloroallyl aldehyde + H2O <=> cis-3-Chloroacrylic acid + 2 H+ (R05238, EC 1.2.1.3). Catalysed by aldehyde dehydrogenase (NAD+): dhaS, aldX.
